bin_26_metaspades (gzampieri/coco_paper): Membrane Metabolism
Organism: an organism or community that the file does not name
10 reactions.
The model file names no subsystems; reactions are grouped by the subsystem or pathway that their identifiers have in BiGG, VMH, KEGG or MetaCyc, so a group may be only a fragment of its pathway.

1. FASm220
   3 H+ + (S)-Methylmalonyl-CoA + 2 NADPH + Arachidic acid => CO2 + CoA + H2O + 2 NADP+ + Methyl behenic acid  (cytosol)

2. FASm240
   3 H+ + (S)-Methylmalonyl-CoA + 2 NADPH + Methyl behenic acid => CO2 + CoA + H2O + 2 NADP+ + Dimethyl lignoceric acid  (cytosol)

3. FASm260
   3 H+ + (S)-Methylmalonyl-CoA + 2 NADPH + Dimethyl lignoceric acid => CO2 + CoA + H2O + 2 NADP+ + Tri-methyl hexacosanoate  (cytosol)

4. FASm280
   3 H+ + (S)-Methylmalonyl-CoA + 2 NADPH + Tri-methyl hexacosanoate => CO2 + CoA + H2O + 2 NADP+ + Tetra-methyl octacosanoate  (cytosol)

5. PDIMAS
   2 H+ + 2 Tetra-methyl octacosanoate + Phthiocerol A => 2 H2O + Phthiocerol dimycocerosate A (Mtb)  (cytosol)

6. GGLUCT2
   5 L Glutamyl L alanine => L-Alanine + 5-Oxoproline  (cytosol)

7. PREPTHS
   14 H+ + 2 Malonyl-CoA + 2 (S)-Methylmalonyl-CoA + 10 NADPH + Eicosanoyl-ACP (n-C20:0) => 2 CO2 + 4 CoA + 5 H2O + 10 NADP+ + Phthiocerol precursor bound ACP  (cytosol)

8. PREPHACPH
   H2O + Phthiocerol precursor bound ACP => Acyl carrier protein + H+ + Phthiocerol precursor  (cytosol)

9. PHTHDLS
   H+ + Phthiocerol precursor => CO2 + Phthiodolone  (cytosol)

10. PHTHS
   S-Adenosyl-L-methionine + NADPH + Phthiodolone => S-Adenosyl-L-homocysteine + NADP+ + Phthiocerol A  (cytosol)